AGORA 1.03 Bifidobacterium angulatum DSM 20098: Glycolysis/gluconeogenesis
Organism: Bifidobacterium angulatum DSM 20098
22 reactions and 18 genes.

1. 6-phospho-beta-glucosidase, EC 3.2.1.86
   H2O + Salicin 6-phosphate => 2-(Hydroxymethyl)phenol + D-Glucose 6-phosphate  (cytosol)

2. alpha-D-Glucose 6-phosphate ketol-isomerase, EC 5.1.3.15, 5.3.1.9
   D-Glucose 6-phosphate <=> beta-D-glucose 6-phosphate  (cytosol)
   Genes: 518635.5.peg.1446

3. beta-D-Glucose 6-phosphate ketol-isomerase, EC 5.3.1.9
   beta-D-glucose 6-phosphate <=> D-Fructose 6-phosphate  (cytosol)
   Genes: 518635.5.peg.1446

4. Phosphofructokinase, EC 2.7.1.11
   ATP + D-Fructose 6-phosphate => ADP + D-Fructose 1,6-bisphosphate + H+  (cytosol)

5. Fructose-Bisphosphate Aldolase, EC 4.1.2.13
   D-Fructose 1,6-bisphosphate <=> Dihydroxyacetone phosphate + Glyceraldehyde 3-phosphate  (cytosol)
   Genes: 518635.5.peg.270

6. Triose-Phosphate Isomerase, EC 5.3.1.1
   Dihydroxyacetone phosphate <=> Glyceraldehyde 3-phosphate  (cytosol)
   Genes: 518635.5.peg.889

7. Glyceraldehyde-3-Phosphate Dehydrogenase, EC 1.2.1.12, 1.2.1.59
   Glyceraldehyde 3-phosphate + NAD+ + phosphate <=> 3-Phospho-D-glyceroyl phosphate + H+ + NADH  (cytosol)
   Genes: 518635.5.peg.704

8. Acylphosphatase, EC 3.6.1.7
   3-Phospho-D-glyceroyl phosphate + H2O => 3-Phospho-D-glycerate + H+ + phosphate  (cytosol)
   Genes: 518635.5.peg.76

9. Phosphoglycerate Kinase, EC 2.7.2.3
   3-Phospho-D-glycerate + ATP <=> 3-Phospho-D-glyceroyl phosphate + ADP  (cytosol)
   Genes: 518635.5.peg.888

10. Phosphoglycerate Mutase, EC 5.4.2.1, 5.4.2.11, 5.4.2.12
   D-Glycerate 2-phosphate <=> 3-Phospho-D-glycerate  (cytosol)
   Genes: 518635.5.peg.1123 or 518635.5.peg.161

11. Glucose-6-Phosphate Isomerase, EC 5.3.1.9
   D-Glucose 6-phosphate <=> D-Fructose 6-phosphate  (cytosol)
   Genes: 518635.5.peg.1446

12. Phosphoglucomutase, EC 5.4.2.2, 5.4.2.5, 5.4.2.8
   D-Glucose 1-phosphate <=> D-Glucose 6-phosphate  (cytosol)
   Genes: 518635.5.peg.1193 or 518635.5.peg.179

13. alcohol dehydrogenase (ethanol), EC 1.1.1.1, 1.1.1.71
   ethanol + NAD+ <=> acetaldehyde + H+ + NADH  (cytosol)
   Genes: 518635.5.peg.222 or 518635.5.peg.879

14. Enolase, EC 4.2.1.11
   D-Glycerate 2-phosphate <=> H2O + Phosphoenolpyruvate  (cytosol)
   Genes: 518635.5.peg.1212

15. Pyruvate Kinase, EC 2.7.1.40
   ADP + H+ + Phosphoenolpyruvate => ATP + pyruvate  (cytosol)
   Genes: 518635.5.peg.1154

16. L-Lactate Dehydrogenase, EC 1.1.1.27
   (S)-lactate + NAD+ <=> H+ + NADH + pyruvate  (cytosol)
   Genes: 518635.5.peg.1289 or 518635.5.peg.891

17. pyruvate dehydrogenase (lipoamide), EC 1.2.4.1
   H+ + lipoamide + pyruvate => S-Acetyldihydrolipoamide + CO2  (cytosol)

18. pyruvate dehydrogenase (dihydrolipoamide) reversible, EC 2.3.1.12, 2.3.1.168
   S-Acetyldihydrolipoamide + CoA <=> Acetyl-CoA + dihydrolipoamide  (cytosol)

19. pyruvate dehydrogenase (dihydrolipoamide dehydrogenase)
   dihydrolipoamide + NAD+ => H+ + lipoamide + NADH  (cytosol)

20. glucose-1-phosphate adenylyltransferase, EC 2.7.7.27
   ATP + D-Glucose 1-phosphate + H+ => ADP alpha-D-glucoside(2-) + Diphosphate  (cytosol)
   Genes: 518635.5.peg.1009

21. Polyphosphate glucokinase (EC 2.7.1.63)
   D-glucose + triphosphate(5-) => D-Glucose 6-phosphate + H+ + Diphosphate  (cytosol)
   Genes: 518635.5.peg.1277

22. Hexokinase (D-Glucose:ATP), EC 2.7.1.1, 2.7.1.2
   ATP + D-glucose => ADP + D-Glucose 6-phosphate + H+  (cytosol)

Genes: 518635.5.peg.76, 518635.5.peg.222, 518635.5.peg.879, 518635.5.peg.1212, 518635.5.peg.270, 518635.5.peg.1446, 518635.5.peg.704, 518635.5.peg.1009, 518635.5.peg.1277, 518635.5.peg.1289, 518635.5.peg.891, 518635.5.peg.888, 518635.5.peg.1123, 518635.5.peg.161, 518635.5.peg.1193, 518635.5.peg.179, 518635.5.peg.1154, 518635.5.peg.889